Naphthalene degradation in Escherichia coli 99 0839
Subsystem of AGORA2 Escherichia coli 99 0839, a genome-scale metabolic model of Escherichia coli 99 0839, version 2.01. It holds 5 reactions and 3 genes.

1. salicylate,NADH:oxygen oxidoreductase (HSNOOX), EC 1.14.13.1
   4-Hydroxymethylsalicylate + 2 H+ + NADH + O2 => 4-Hydroxymethylcatechol + CO2 + H2O + NAD+  (cytosol)
   Genes: WP_000170147.1

2. salicylate,NADH:oxygen oxidoreductase (MCREAOOX), EC 1.14.13.1
   2 H+ + m-Cresotic acid + NADH + O2 => 4-Methylcatechol + CO2 + H2O + NAD+  (cytosol)
   Genes: WP_000170147.1

3. Spore photoproduct lyase (EC 4.1.99.-) (NP2MSUCCS)
   2-Methylnaphthalene + Fumarate => Naphthyl-2-methyl-succinic acid  (cytosol)
   Genes: WP_001076997.1

4. Acetyl-CoA:acetoacetyl-CoA transferase, alpha subunit (EC 2.8.3.8) (SNCOAT), EC 2.8.3.-
   Naphthyl-2-methyl-succinic acid + Succinyl-CoA <=> Naphthyl-2-methyl-succinyl-CoA + Succinate  (cytosol)
   Genes: BC42_RS13755 and BC42_RS13755

5. salicylate,NADH:oxygen oxidoreductase (SNOOX), EC 1.14.13.1
   3-Methylsalicylate + 2 H+ + NADH + O2 => 3-Methylcatechol + CO2 + H2O + NAD+  (cytosol)
   Genes: WP_000170147.1